Merdicola_sp001915925_corn_gapFilled_adapted (ParkinsonLab/Chicken_microbiome): sucrose degradation IV (sucrose phosphorylase)
Organism: an organism or community that the file does not name
5 reactions and 1 gene.

1. alpha-D-Glucose 1-phosphate 1,6-phosphomutase, EC 5.4.2.2, 2.7.5.1
   Glucose-1-phosphate <-> D-glucose-6-phosphate  (cytosol)
   Genes: k141_767_702_2261

2. D-Ribose 1,5-phosphomutase, EC 5.4.2.2, 2.7.5.1
   Ribose 1-phosphate <-> ribose-5-phosphate  (cytosol)
   Genes: k141_767_702_2261

3. alpha-D-Hexose 1-phosphate 1,6-phosphomutase, EC 5.4.2.2, 2.7.5.1
   alpha-D-Hexose 1-phosphate <-> alpha-D-Hexose 6-phosphate  (cytosol)
   Genes: k141_767_702_2261

4. alpha-D-glucose 1,6-phosphomutase, EC 5.4.2.2, 2.7.5.1
   Glucose-1-phosphate <-> beta-D-Glucose 6-phosphate  (cytosol)
   Genes: k141_767_702_2261

5. D-Ribose 1,5-phosphomutase, EC 5.4.2.2, 2.7.5.1
   Ribose 1-phosphate <-> alpha-D-Ribose 5-phosphate  (cytosol)
   Genes: k141_767_702_2261